One subsystem of AGORA2 Escherichia coli KTE97, a genome-scale metabolic model of Escherichia coli KTE97, version 2.01: 6 reactions and 8 genes.

1. Carnityl-CoA dehydratse, EC 4.2.1.149
   L-Carnitinyl-CoA <-> crotonobetainyl-CoA + Water  (cytosol)
   Genes: WI1_RS00580 or WP_000004399.1

2. 2,3-dihydroxybenzoate adenylate synthase, EC 2.7.7.58
   2,3-Dihydroxybenzoate + ATP + proton -> (2,3-Dihydroxybenzoyl)adenylate + Diphosphate  (cytosol)
   Genes: WI1_RS19920

3. Protein arginine iminohydrolase
   L-Arginyl-Protein + Water + proton <-> Ammonium + Protein L-citrulline  (cytosol)
   Genes: WI1_RS20345

4. NADPH protein-disulfide oxidoreductase
   Nicotinamide adenine dinucleotide phosphate + Protein dithiol <-> proton + Nicotinamide adenine dinucleotide phosphate - reduced + Protein disulfide  (cytosol)
   Genes: WI1_RS02025

5. triphosphoribosyl-dephospho-CoA synthase
   ATP + Dephospho-CoA + proton <-> Adenine + 2-(5-triphosphoribosyl)-3-dephospho-CoA  (cytosol)
   Genes: WI1_RS10720 or WP_001295473.1

6. Peptide-methionine thioredoxin-disulfide S-oxidoreductase
   Water + Peptide-L-methionine + Oxidized thioredoxin <-> Peptide-L-methionine (R)-S-oxide + Reduced thioredoxin  (cytosol)
   Genes: WI1_RS14400

Subsystem: Others